One subsystem of 54571.0 (lanl/friendlyNets), a genome-scale metabolic model of Streptomyces venezuelae: 13 reactions and 17 genes.
The model file names no subsystems; reactions are grouped by the subsystem or pathway that their identifiers have in BiGG, VMH, KEGG or MetaCyc, so a group may be only a fragment of its pathway.

- NAD + Glycerate <=> Tartronate semialdehyde + NADH + H+ in the cytosol. (R)-Glycerate:NAD+ oxidoreductase (EC 1.1.1.60), encoded by WP_015037268.1.
- Hydroxypyruvate <=> Tartronate semialdehyde in the cytosol. hydroxypyruvate aldose-ketose-isomerase (EC 5.3.1.22), encoded by WP_015037269.1.
- NADP + Glycerate <=> NADPH + H+ + Tartronate semialdehyde in the cytosol. (R)-Glycerate:NADP+ oxidoreductase (EC 1.1.1.60), encoded by WP_015037268.1.
- Isocitrate <=> Succinate + Glyoxalate in the cytosol. isocitrate glyoxylate-lyase (succinate-forming) (EC 4.1.3.1), encoded by WP_041664257.1.
- 2 Glyoxalate + H+ => CO2 + Tartronate semialdehyde in the cytosol. glyoxylate carboxy-lyase (dimerizing; tartronate-semialdehyde-forming) (EC 4.1.1.47), encoded by WP_041663064.1.
- 4-Hydroxy-2-oxoglutarate <=> Pyruvate + Glyoxalate in the cytosol. 4-hydroxy-2-oxoglutarate glyoxylate-lyase (pyruvate-forming) (EC 4.1.3.16, 4.1.3.42), encoded by WP_015033197.1 and WP_015033197.1.
- (R)-3-Hydroxybutanoyl-CoA + NADP <=> NADPH + H+ + Acetoacetyl-CoA in the cytosol. (R)-3-Hydroxybutanoyl-CoA:NADP+ oxidoreductase (EC 1.1.1.36), encoded by WP_015037164.1.
- 2 H2O + O2 => 2 H2O2 in the cytosol. hydrogen-peroxide:hydrogen-peroxide oxidoreductase (EC 1.11.1.21, 1.11.1.6), encoded by WP_015038518.1 or WP_015031735.1 or WP_015037267.1 or WP_015036046.1 or WP_015031348.1 or WP_015038435.1 or WP_015036969.1.
- H2O + 10-Formyltetrahydrofolate => Formate + H+ + Tetrahydrofolate in the cytosol. 10-Formyltetrahydrofolate amidohydrolase (EC 3.5.1.10), encoded by WP_015035424.1.
- NAD + Formate => NADH + CO2 in the cytosol. Formate:NAD+ oxidoreductase (EC 1.17.1.9, 1.2.1.2), encoded by WP_015032837.1.
- 2 L-Glutamate + 2 Oxidizedferredoxin <=> 2-Oxoglutarate + L-Glutamine + 2 H+ + 2 Reducedferredoxin in the cytosol. L-Glutamate:ferredoxin oxidoreductase (transaminating) (EC 1.4.7.1), encoded by WP_041661960.1.
- 2-Phosphoglycolate + H2O => Glycolate + Phosphate in the cytosol. 2-Phosphoglycolate phosphohydrolase (EC 3.1.3.18), encoded by WP_015033949.1.
- NADP + Glycolate => NADPH + Glyoxalate + H+ in the cytosol. Glycolate:NADP+ oxidoreductase (EC 1.1.1.26, 1.1.1.79), no gene assigned.

Genes: WP_015037268.1, WP_041664257.1, WP_015037269.1, WP_015037164.1, WP_015038518.1, WP_015031735.1, WP_015037267.1, WP_015036046.1, WP_015031348.1, WP_015038435.1, WP_015036969.1, WP_041663064.1, WP_015033197.1, WP_015035424.1, WP_041661960.1, WP_015032837.1, WP_015033949.1

Subsystem: Glyoxylate and dicarboxylate metabolism